Vitamin B6 metabolism in Faecalibacterium prausnitzii M21/2
Subsystem of AGORA 1.03 Faecalibacterium prausnitzii M21/2, a genome-scale metabolic model of Faecalibacterium prausnitzii M21/2. It holds 7 reactions and 9 genes.

1. Erythrose 4-phosphate dehydrogenase (E4PD), EC 1.2.1.72
   D-Erythrose 4-phosphate + H2O + NAD+ ⇌ 4-Phospho-D-erythronate + 2 H+ + NADH  (cytosol)
   Genes: 411485.10.peg.883

2. Erythronate 4-phosphate (4per) dehydrogenase (PERD), EC 1.1.1.290
   4-Phospho-D-erythronate + NAD+ ⇌ H+ + NADH + 2-Oxo-3-hydroxy-4-phosphobutanoate  (cytosol)
   Genes: 411485.10.peg.2418 or 411485.10.peg.289 or 411485.10.peg.784

3. O-Phospho-4-hydroxy-L-threonine:2-oxoglutarate aminotransferase (OHPBAT), EC 2.6.1.52
   L-glutamate(1-) + 2-Oxo-3-hydroxy-4-phosphobutanoate ⇌ 2-Oxoglutarate + O-Phospho-4-hydroxy-L-threonine  (cytosol)
   Genes: 411485.10.peg.1138

4. 4-Hydroxy-L-threonine synthase (4HTHRS), EC 4.2.3, 4.2.3.1
   H2O + O-Phospho-4-hydroxy-L-threonine → 4-Hydroxy-L-threonine + phosphate  (cytosol)
   Genes: g.1374.peg.1590

5. Pyridoxamine Kinase (PYDAMK), EC 2.7.1.35
   ATP + Pyridoxamine → ADP + H+ + Pyridoxamine 5-phosphate  (cytosol)
   Genes: g.1374.peg.2774 or g.1374.peg.171

6. Pyridoxal Kinase (PYDXK), EC 2.7.1.35
   ATP + Pyridoxal → ADP + H+ + Pyridoxal 5-phosphate  (cytosol)
   Genes: 411485.10.peg.70

7. Pyridoxine Kinase (PYDXNK), EC 2.7.1.35
   ATP + Pyridoxine → ADP + H+ + Pyridoxine 5-phosphate  (cytosol)
   Genes: g.1374.peg.2774 or g.1374.peg.171

Genes: g.1374.peg.1590, 411485.10.peg.883, 411485.10.peg.1138, 411485.10.peg.2418, 411485.10.peg.289, 411485.10.peg.784, g.1374.peg.2774, g.1374.peg.171, 411485.10.peg.70